akk_GCF_018847135.1 (Zhangjyfree/fast-mic-manuscript): siroheme biosynthesis
Organism: an organism or community that the file does not name
3 reactions and 1 gene.

1. S-Adenosyl-L-methionine:uroporphyrin-III C-methyltransferase, EC 2.1.1.107
   2 S-Adenosyl-L-methionine + UroporphyrinogenIII <-> H+ + 2 S-Adenosyl-homocysteine + Precorrin 2  (cytosol)
   Genes: NZ_CP072025_1_1044
   KEGG R03194; MetaNetX MNXR105137

2. S-adenosyl-L-methionine:uroporphyrinogen-III C-methyltransferase, EC 2.1.1.107
   S-Adenosyl-L-methionine + UroporphyrinogenIII <-> H+ + S-Adenosyl-homocysteine + Precorrin 1  (cytosol)
   Genes: NZ_CP072025_1_1044
   KEGG R07237; MetaNetX MNXR110922

3. S-adenosyl-L-methionine:precorrin-1 C-methyltransferase, EC 2.1.1.107
   S-Adenosyl-L-methionine + Precorrin 1 <-> S-Adenosyl-homocysteine + Precorrin 2  (cytosol)
   Genes: NZ_CP072025_1_1044
   KEGG R07238; MetaNetX MNXR110923